# Cardiolipin Biosynthesis CL(14:0/i-17:0/i-17:0/a-25:0) (SMP0278296)

Organism: Mus musculus
Category: Metabolite Pathway / Metabolic

## Summary
Cardiolipin (CL) is an important component of the inner mitochondrial membrane where it constitutes about 20% of the total lipid composition. It is essential for the optimal function of numerous enzymes that are involved in mitochondrial energy metabolism (Wikipedia). Cardiolipin biosynthesis occurs mainly in the mitochondria, but there also exists an alternative synthesis route for CDP-diacylglycerol that takes place in the endoplasmic reticulum. This second route may supplement this pathway. All membrane-localized enzymes are coloured dark green in the image. First, dihydroxyacetone phosphate (or glycerone phosphate) from glycolysis is used by the cytosolic enzyme glycerol-3-phosphate dehydrogenase [NAD(+)] to synthesize sn-glycerol 3-phosphate. Second, the mitochondrial outer membrane enzyme glycerol-3-phosphate acyltransferase esterifies an acyl-group to the sn-1 position of sn-glycerol 3-phosphate to form 1-acyl-sn-glycerol 3-phosphate (lysophosphatidic acid or LPA). Third, the enzyme 1-acyl-sn-glycerol-3-phosphate acyltransferase converts LPA into phosphatidic acid (PA or 1,2-diacyl-sn-glycerol 3-phosphate) by esterifying an acyl-group to the sn-2 position of the glycerol backbone. PA is then transferred to the inner mitochondrial membrane to continue cardiolipin synthesis. Fourth, magnesium-dependent phosphatidate cytidylyltransferase catalyzes the conversion of PA into CDP-diacylglycerol. Fifth, CDP-diacylglycerol--glycerol-3-phosphate 3-phosphatidyltransferase synthesizes phosphatidylglycerophosphate (PGP). Sixth, phosphatidylglycerophosphatase and protein-tyrosine phosphatase dephosphorylates PGP to form phosphatidylglycerol (PG). Last, cardiolipin synthase catalyzes the synthesis of cardiolipin by transferring a phosphatidyl group from a second CDP-diacylglycerol to PG. It requires a divalent metal cation cofactor.

## References
PMID 3027100, PMID 3755721, PMID 3015943, PMID 1721057, PMID 16682971, PMID 16141072